guanosine ribonucleotides de novo biosynthesis in Betaproteobacteria bacterium
Subsystem of Betaproteobacteria_bacterium (AuReMe/HoloInteract), a genome-scale metabolic model of Betaproteobacteria bacterium. It holds 4 reactions and 4 genes.

- ATP + GDP => ADP + GTP in the cytosol. nucleoside-diphosphate kinase, encoded by IPN24_09490.
- IMP + H2O + NAD+ <=> XMP + NADH + H+ in the cytosol. IMP dehydrogenase, encoded by IPN24_15125.
- XMP + H2O + L-glutamine + ATP => 2 H+ + L-glutamate + GMP + diphosphate + AMP in the cytosol. glutamine-hydrolyzing GMP synthase, encoded by IPN24_15120.
- ATP + GMP <=> ADP + GDP in the cytosol. guanylate kinase, encoded by IPN24_08530.